One subsystem of Model Exported from COBRA Toolbox (hongzhonglu/yeast_GEM_multi_omics_analysis), a genome-scale metabolic model of Saccharomyces cerevisiae S288C: 17 reactions and 11 genes.

- H+ + S-adenosyl-L-methionine => carbon dioxide + S-adenosylmethioninamine in the cytoplasm. adenosylmethionine decarboxylase, encoded by SPE2 [YOL052C].
- putrescine + S-adenosylmethioninamine => 5'-S-methyl-5'-thioadenosine + H+ + spermidine in the cytoplasm. spermidine synthase, encoded by SPE3 [YPR069C].
- H2O + spermidine + ubiquinone-6 => 4-aminobutanal + trimethylenediamine + ubiquinol-6 in the cytoplasm. deoxyhypusine synthase, cytosolic/mitochondrial, encoded by DYS1 [YHR068W].
- S-adenosylmethioninamine + spermidine => 5'-S-methyl-5'-thioadenosine + H+ + spermine in the cytoplasm. spermine synthase, encoded by SPE4 [YLR146C].
- H2O + oxygen + spermine => 3-aminopropanal + hydrogen peroxide + spermidine in the cytoplasm. poylamine oxidase, encoded by FMS1 [YMR020W].
- acetyl-CoA + spermidine => coenzyme A + H+ + N(1)-acetylspermidine in the cytoplasm. spermidine acetyltransferase, no gene assigned.
- 4-aminobutanal + H2O + NAD => gamma-aminobutyrate + 2 H+ + NADH in the cytoplasm. Aminobutyraldehyde dehydrogenase, encoded by ALD4 [YOR374W].
- 2-oxoglutarate + erythro-4-hydroxy-L-glutamic acid => 4-hydroxy-2-oxoglutarate + L-glutamate in the cytoplasm. L-erythro-4-hydroxyglutamate:2-oxoglutarate aminotransferase, encoded by AAT2 [YLR027C].
- ATP + L-glutamate => ADP + L-gamma-glutamyl phosphate in the cytoplasm. glutamate 5-kinase, encoded by PRO1 [YDR300C].
- H+ + L-gamma-glutamyl phosphate + NADPH => L-glutamic 5-semialdehyde + NADP(+) + phosphate in the cytoplasm. glutamate-5-semialdehyde dehydrogenase, encoded by PRO2 [YOR323C].
- L-glutamic 5-semialdehyde <=> 1-pyrroline-5-carboxylate + H+ + H2O in the cytoplasm. L-glutamate 5-semialdehyde dehydratase, no gene assigned.
- 1-pyrroline-5-carboxylate + 2 H+ + NADPH => L-proline + NADP(+) in the cytoplasm. pyrroline-5-carboxylate reductase, encoded by PRO3 [YER023W].
- 2-oxoglutarate + erythro-4-hydroxy-L-glutamic acid => 4-hydroxy-2-oxoglutarate + L-glutamate in the cytoplasm. L-erythro-4-hydroxyglutamate:2-oxoglutarate aminotransferase, encoded by AAT2 [YLR027C].
- 2-oxoglutarate + ornithine => L-glutamate + L-glutamic 5-semialdehyde in the cytoplasm. ornithine transaminase, encoded by CAR2 [YLR438W].
- 1-pyrroline-3-hydroxy-5-carboxylic acid + H+ + H2O => L-4-hydroxyglutamic semialdehyde in the cytoplasm. L-1-pyrroline-3-hydroxy-5-carboxylate spontaneous conversion to L-4-hydroxyglutamate semialdehyde, no gene assigned.
- N-phosphocreatine => phosphate + creatinine in the cytoplasm. R07420, no gene assigned.
- ADP + H+ + N(omega)-phospho-L-arginine <=> ATP + L-arginine in the cytoplasm. ATP:L-arginine Nomega-phosphotransferase, no gene assigned.

Subsystem: Arginine and proline metabolism